Nucleotide salvage pathway in Enterococcus faecalis B4638
Subsystem of AGORA2 Enterococcus faecalis B4638, a genome-scale metabolic model of Enterococcus faecalis B4638, version 2.01. It holds 4 reactions and 4 genes.

1. Adenine Phosphoribosyltransferase (ADPT), EC 2.4.2.7, 2.4.2.8
   Adenine + 5-Phospho-alpha-D-ribose 1-diphosphate → AMP + Diphosphate  (cytosol)
   Genes: SQM_RS13040

2. Guanine Phosphoribosyltransferase (GUAPRT), EC 2.4.2.22, 2.4.2.7, 2.4.2.8
   Guanine + 5-Phospho-alpha-D-ribose 1-diphosphate → GMP + Diphosphate  (cytosol)
   Genes: SQM_RS05275

3. Hypoxanthine Phosphoribosyltransferase (Hypoxanthine) (HXPRT), EC 2.4.2.8
   Hypoxanthine + 5-Phospho-alpha-D-ribose 1-diphosphate → IMP + Diphosphate  (cytosol)
   Genes: SQM_RS05275

4. uracil phosphoribosyltransferase (UPPRT), EC 2.4.2.9
   5-Phospho-alpha-D-ribose 1-diphosphate + uracil → Diphosphate + UMP  (cytosol)
   Genes: (SQM_RS13200 or SQM_RS16735) and SQM_RS13200

Genes: SQM_RS13040, SQM_RS05275, SQM_RS13200, SQM_RS16735